2775506928_genes (wtscott31/megasphaera-mjr8396c-gem): poly(ribitol phosphate) wall teichoic acid biosynthesis I (B. subtilis)
Organism: an organism or community that the file does not name
5 reactions and 6 genes.

1. ATP phosphohydrolase (protein-secreting), EC 7.1.2.2
   H2O + ATP => Phosphate + H+ + ADP  (cytosol)
   Genes: 2776382210 or 2776381581 or 2776382163 or 2776383005

2. UDP-N-acetyl-D-glucosamine 2-epimerase, EC 5.1.3.14
   H2O + UDP-N-acetylglucosamine => UDP + N-Acetyl-D-mannosamine  (cytosol)

3. UDP-N-acetyl-D-glucosamine 2-epimerase, EC 5.1.3.14
   UDP-N-acetylglucosamine <=> UDP-N-acetyl-D-mannosamine  (cytosol)
   Genes: 2776382203

4. N-acetyl-D-mannosamine N-acetylmannosaminohydrolase, EC 5.1.3.14
   H2O + UDP-N-acetyl-D-mannosamine => UDP + N-Acetyl-D-mannosamine  (cytosol)
   Genes: 2776382203

5. UDP-N-acetyl-D-glucosamine:undecaprenyl-phosphate N-acetyl-D-glucosamine phosphotransferase, EC 2.7.8.33
   UDP-N-acetylglucosamine + Undecaprenylphosphate <=> UMP + Undecaprenyl diphospho N-acetyl-glucosamine  (cytosol)
   Genes: 2776382202